Organism: Saccharomyces cerevisiae
Category: Metabolite Pathway / Metabolic

Reactions and transport:
1. Hydrogen Ion + Glycerone phosphate + NADPH => NADP + Glycerol 3-phosphate
2. (2E)-Hexadecenoyl-CoA + Glycerol 3-phosphate => Coenzyme A + 1-palmitoylglycerol 3-phosphate; catalyst: Glycerol-3-phosphate O-acyltransferase (GPT2, SCT1)
3. Palmityl-CoA + 1-palmitoylglycerol 3-phosphate => Coenzyme A + PA(10:0/14:1(11Z)); catalyst: oleoyl-CoA: lysophosphatidate acyltransferase (LOA1, ALE1, TGL4, SLC1, TGL5)
4. Transport: PA(10:0/14:1(11Z)) [Endoplasmic Reticulum] => PA(10:0/14:1(11Z)) [Mitochondrial Outer Membrane]; transporter: ERMES COMPLEX (MMM1, MDM12, MDM10, MDM34)
5. Transport: PA(10:0/14:1(11Z)) [Mitochondrial Outer Membrane] => PA(10:0/14:1(11Z)) [Inner Membrane]; transporter: Ups1/Mdm35p heterodimer (UPS1, MDM35)
6. Cytidine triphosphate + Hydrogen Ion + PA(10:0/14:1(11Z)) => CDP-DG(10:0/14:1(11Z)) + Pyrophosphate; catalyst: Phosphatidate cytidylyltransferase (CDS1, TAM41); EC 2.7.7.41
7. CDP-DG(10:0/14:1(11Z)) + Glycerol 3-phosphate => Cytidine monophosphate + PGP(16:0/16:0) + Hydrogen Ion; catalyst: CDP-diacylglycerol--glycerol-3-phosphate 3-phosphatidyltransferase (PGS1); EC 2.7.8.5
8. Water + PGP(16:0/16:0) => PG(16:0/16:0) + Phosphate; catalyst: Phosphatidylglycerophosphatase GEP4, mitochondrial (GEP4); EC 3.1.3.27
9. PG(16:0/16:0) + CDP-DG(15:0/29:0) => Cytidine monophosphate + Hydrogen Ion + CL(10:0/14:1(11Z)/15:0/29:0); catalyst: Cardiolipin synthase (CMP-forming) (CRD1); EC 2.7.8.41
10. CL(10:0/14:1(11Z)/15:0/29:0) => CL(10:0/14:1(11Z)/15:0/29:0) (the change is not specified)
11. CL(10:0/14:1(11Z)/15:0/29:0) => 1-MLCL(0:0/16:0/16:0/16:0); catalyst: lipase Cldp1 (CENPK1137D_3078)
12. 1-MLCL(0:0/16:0/16:0/16:0) => 2-MLCL(16:0/16:0/16:0/0:0)
13. 2-MLCL(16:0/16:0/16:0/0:0) => 2-MLCL(16:0/16:0/16:0/0:0) (the change is not specified)
14. 2-MLCL(16:0/16:0/16:0/0:0) => CL(10:0/14:1(11Z)/15:0/29:0); catalyst: transacylase Taz1p (CENPK1137D_1833)

Proteins:
Glycerol-3-phosphate O-acyltransferase 2 (GPT2, P36148); Glycerol-3-phosphate O-acyltransferase 1 (SCT1, P32784); acyl-CoA:lyso-phospholipid acyltransferase (ALE1, Q08548); Probable 1-acyl-sn-glycerol-3-phosphate acyltransferase (SLC1, P33333); Lipase 4 (TGL4, P36165); Lysophosphatidic acid:oleoyl-CoA acyltransferase 1 (LOA1, Q06508); Lipase 5 (TGL5, Q12043); CDP-diacylglycerol--glycerol-3-phosphate 3-phosphatidyltransferase (PGS1, P25578); Phosphatidate cytidylyltransferase, mitochondrial (TAM41, P53230); Phosphatidylglycerophosphatase GEP4, mitochondrial (GEP4, P38812); Protein UPS1, mitochondrial (UPS1, Q05776); Mitochondrial distribution and morphology protein 34 (MDM34, P53083); Phosphatidate cytidylyltransferase (CDS1, P38221); Mitochondrial distribution and morphology protein 35 (MDM35, O60200); Maintenance of mitochondrial morphology protein 1 (MMM1, P41800); Mitochondrial distribution and morphology protein 10 (MDM10, P18409); Mitochondrial distribution and morphology protein 12 (MDM12, Q92328); Cardiolipin synthase (CMP-forming) (CRD1, Q07560); lipase Cldp1 (CENPK1137D_3078, N1P9W4); transacylase Taz1p (CENPK1137D_1833, N1NWI7)

Metabolites:
(2E)-Hexadecenoyl-CoA; 1-MLCL(0:0/16:0/16:0/16:0); 1-palmitoylglycerol 3-phosphate; 2-MLCL(16:0/16:0/16:0/0:0); CDP-DG(10:0/14:1(11Z)); CDP-DG(15:0/29:0); CL(10:0/14:1(11Z)/15:0/29:0); Coenzyme A; Cytidine monophosphate; Cytidine triphosphate; Glycerol 3-phosphate; Glycerone phosphate; Hydrogen Ion; NADP; NADPH; PA(10:0/14:1(11Z)); PG(16:0/16:0); PGP(16:0/16:0); Palmityl-CoA; Phosphate; Pyrophosphate; Water

Summary:
The biosynthesis of cardiolipin (CL) begins in the endoplasmic reticulum. Glycerone phosphate interacts with an NADPH resulting in the release of NADP and glycerol 3-phosphate. Glycerol 3-phosphate reacts with glycerol-3-phosphate O-acyltransferase resulting in the release of 1-acyl-sn-glycerol 3-phosphate (lysophosphatidic acid or LysoPA). The resulting compound reacts with an acyl-CoA via lysophosphatidate acyltransferase, resulting in the release of a phosphatidic acid (PA or 1,2-diacyl-sn-glycerol 3-phosphate). Phosphatidic acid is transported to the mitochondrial outer membrane. Once in, it gets transported into the mitochondrial inner membrane. The phosphatidic acid reacts with cytidine triphosphate through a phosphatidate cytidyltransferase resulting in the release of a CDP-diacylglycerol (CDP-DG). The resulting compound reacts with a glycerol 3-phosphate through a CDP-diacylglycerol-glycerol-3-phosphate 3-phosphatidyltransferase resulting in the release of cytidine monophosphate and phosphatidylglycerophosphate (PGP). PGP reacts with phosphatidylglycerophosphatase GEP4 resulting in the release of phosphatidylglycerol (PG). PG reacts with a CDP-DG through a cardiolipin synthase resulting in the release of CL and cytidine monophosphate. Cardiolipin remodelling begins with the removal of an acyl chain to form 1-monolysocardiolipin (1-MLCL) via the lipase Cld1p. This is followed by the enzyme Taz1p transferring an acyl chain from a phospholipid (e.g. phosphatidylcholine) to reform cardiolipin.

References:
PMID 8196651, PMID 7961476, PMID 15210723, PMID 7476212, PMID 8789261, PMID 9169874, PMID 11544256, PMID 8196765, PMID 24374639, PMID 7608137, PMID 1332308, PMID 8972579, PMID 8203164

Pathway: Cardiolipin Biosynthesis CL(10:0/14:1(11Z)/15:0/29:0) (SMP0003507, PW004305)